One subsystem of Generated by homology with MetaCyc database (JunGeng/Microbiota-D3), a genome-scale metabolic model of Limosilactobacillus fermentum IFO 3956: 4 reactions and 4 genes.

1. thymidylate kinase;dTMP kinase, EC 2.7.4.12, 2.7.4.13, 2.7.4.9
   ATP + dTMP => ADP + dTDP  (system)
   Genes: tmk [WP_004562764.1]

2. dTDP kinase, EC 2.7.4.6
   ATP + dTDP => ADP + dTTP  (system)
   Genes: WP_003681605.1 or WP_012391281.1

3. dCMP kinase, EC 2.7.4.25, 2.7.4.14, 2.7.4.13
   ATP + dCMP => ADP + dCDP  (system)
   Genes: WP_003684936.1

4. dCDP kinase, EC 2.7.4.6
   ATP + dCDP => ADP + dCTP  (system)
   Genes: WP_003681605.1 or WP_012391281.1

Subsystem: pyrimidine deoxyribonucleotide phosphorylation